Purine metabolism in Hoylesella buccalis
Subsystem of 28127.0 (lanl/friendlyNets), a genome-scale metabolic model of Hoylesella buccalis. It holds 61 reactions and 40 genes.
The model file names no subsystems; reactions are grouped by the subsystem or pathway that their identifiers have in BiGG, VMH, KEGG or MetaCyc, so a group may be only a fragment of its pathway.

1. XTP pyrophosphohydrolase (rxn01962_c0), EC 3.6.1.-, 3.6.1.19, 3.6.1.66
   XTP + H2O => XMP + PPi + 2 H+  (cytosol)
   Genes: UEA63780.1

2. Xanthosine-5'-phosphate:L-glutamine amido-ligase (AMP-forming) (rxn00917_c0), EC 6.3.5.2
   H2O + ATP + L-Glutamine + XMP => PPi + AMP + L-Glutamate + 3 H+ + GMP  (cytosol)
   Genes: UEA62513.1 or UEA62513.1

3. Guanosine 5'-monophosphate phosphohydrolase (rxn00913_c0), EC 3.1.3.5
   GMP + H2O => Guanosine + Phosphate  (cytosol)
   Genes: UEA61970.1 or UEA62751.1 or UEA61971.1 or UEA63374.1 or UEA64220.1

4. guanosine:phosphate alpha-D-ribosyltransferase (rxn01548_c0), EC 2.4.2.1, 2.4.2.15
   Phosphate + Guanosine <=> Guanine + Ribose 1-phosphate  (cytosol)
   Genes: UEA62651.1 or UEA62695.1

5. GMP:diphosphate 5-phospho-alpha-D-ribosyltransferase (rxn00915_c0), EC 2.4.2.22, 2.4.2.7, 2.4.2.8
   PRPP + Guanine => PPi + H+ + GMP  (cytosol)
   Genes: UEA61947.1

6. ATP:GMP phosphotransferase (rxn00239_c0), EC 2.7.4.8
   ATP + H+ + GMP <=> ADP + GDP  (cytosol)
   Genes: UEA63612.1

7. Deoxyguanosine:orthophosphate ribosyltransferase (rxn01446_c0), EC 2.4.2.1, 2.4.2.4
   Phosphate + Deoxyguanosine <=> Guanine + deoxyribose-1-phosphate  (cytosol)
   Genes: UEA62651.1 or UEA62695.1

8. Guanine aminohydrolase (rxn01225_c0), EC 3.5.4.3
   H2O + H+ + Guanine => NH3 + XAN  (cytosol)
   Genes: UEA63543.1

9. XMP:pyrophosphate phosphoribosyltransferase (rxn01544_c0), EC 2.4.2.22, 2.4.2.8
   PRPP + XAN => PPi + H+ + XMP  (cytosol)
   Genes: UEA62553.1

10. Xanthosine 5'-phosphate phosphohydrolase (rxn01961_c0), EC 3.1.3.5
   H2O + XMP => Xanthosine + Phosphate  (cytosol)
   Genes: UEA61970.1 or UEA62751.1 or UEA61971.1 or UEA63374.1 or UEA64220.1

11. Xanthosine:orthophosphate ribosyltransferase (rxn01649_c0), EC 2.4.2.-, 2.4.2.1
   Phosphate + Xanthosine <=> XAN + Ribose 1-phosphate  (cytosol)
   Genes: UEA62651.1 or UEA62695.1

12. inosine:phosphate alpha-D-ribosyltransferase (rxn01358_c0), EC 2.4.2.1, 2.4.2.15
   Phosphate + Inosine <=> Ribose 1-phosphate + HYXN  (cytosol)
   Genes: UEA62651.1 or UEA62695.1

13. IMP:diphosphate phospho-D-ribosyltransferase (rxn00836_c0), EC 2.4.2.8
   PRPP + HYXN => IMP + PPi + H+  (cytosol)
   Genes: UEA61947.1

14. IMP:L-aspartate ligase (GDP-forming) (rxn00838_c0), EC 6.3.4.4
   GTP + L-Aspartate + IMP => Phosphate + GDP + 2 H+ + Adenylosuccinate  (cytosol)
   Genes: UEA62704.1

15. N6-(1,2-dicarboxyethyl)AMP AMP-lyase (fumarate-forming) (rxn00800_c0), EC 4.3.2.2
   Adenylosuccinate <=> Fumarate + AMP  (cytosol)
   Genes: UEA64052.1 or UEA64052.1

16. 1-(5'-Phosphoribosyl)-5-amino-4-(N-succinocarboxamide)-imidazole AMP-lyase (rxn03136_c0), EC 4.3.2.2
   SAICAR <=> H+ + Fumarate + AICAR  (cytosol)
   Genes: UEA64052.1

17. 1-(5'-Phosphoribosyl)-5-amino-4-imidazolecarboxamide:pyrophosphate phosphoribosyltransferase (rxn03039_c0), EC 2.4.2.7
   AICAR + PPi + H+ <=> 5-Amino-4-imidazolecarboxyamide + PRPP  (cytosol)
   Genes: UEA63750.1

18. AMP:diphosphate phospho-D-ribosyltransferase (rxn00139_c0), EC 2.4.2.7, 2.4.2.8
   PRPP + Adenine => PPi + AMP + H+  (cytosol)
   Genes: UEA63750.1

19. 5-phosphoribosylamine:diphosphate phospho-alpha-D-ribosyltransferase (glutamate-amidating) (rxn00790_c0), EC 2.4.2.14
   H2O + L-Glutamine + PRPP => 5-Phosphoribosylamine + PPi + L-Glutamate + H+  (cytosol)
   Genes: UEA62537.1

20. 5-Phospho-D-ribosylamine:glycine ligase (ADP-forming) (rxn02895_c0), EC 6.3.4.13
   ATP + Glycine + 5-Phosphoribosylamine => ADP + Phosphate + H+ + GAR  (cytosol)
   Genes: UEA62924.1

21. 10-Formyltetrahydrofolate:5'-phosphoribosylglycinamide formyltransferase (rxn03004_c0), EC 2.1.2.2
   10-Formyltetrahydrofolate + GAR <=> H+ + Tetrahydrofolate + N-Formyl-GAR  (cytosol)
   Genes: UEA62025.1

22. 10-Formyltetrahydrofolate:5'-phosphoribosyl-5-amino-4-imidazolecarboxamide formyltransferase (rxn03137_c0), EC 2.1.2.3
   10-Formyltetrahydrofolate + AICAR <=> Tetrahydrofolate + FAICAR  (cytosol)
   Genes: UEA61974.1 or UEA61965.1

23. IMP 1,2-hydrolase (decyclizing) (rxn00832_c0), EC 2.1.2.3, 3.5.4.10
   H2O + IMP <=> FAICAR  (cytosol)
   Genes: UEA61974.1

24. 5'-Phosphoribosylformylglycinamide:L-glutamine amido-ligase (ADP-forming) (rxn03084_c0), EC 6.3.5.3
   H2O + ATP + L-Glutamine + N-Formyl-GAR => ADP + Phosphate + L-Glutamate + H+ + 5'-Phosphoribosylformylglycinamidine  (cytosol)
   Genes: UEA63550.1 and UEA63550.1

25. 2-(Formamido)-N1-(5-phosphoribosyl)acetamidine cyclo-ligase (ADP-forming) (rxn02937_c0), EC 6.3.3.1
   5'-Phosphoribosylformylglycinamidine + ATP => AIR + ADP + Phosphate + H+  (cytosol)
   Genes: UEA62589.1

26. Inosine 5'-monophosphate phosphohydrolase (rxn00831_c0), EC 3.1.3.5, 3.1.3.99
   H2O + IMP => Phosphate + Inosine  (cytosol)
   Genes: UEA61970.1 or UEA62751.1 or UEA61971.1 or UEA64220.1 or UEA63374.1

27. IMP:NAD+ oxidoreductase (rxn00834_c0), EC 1.1.1.205
   H2O + NAD + IMP <=> NADH + H+ + XMP  (cytosol)
   Genes: UEA64043.1

28. Deoxyinosine:orthophosphate ribosyltransferase (rxn01985_c0), EC 2.4.2.1, 2.4.2.4
   Phosphate + Deoxyinosine <=> HYXN + deoxyribose-1-phosphate  (cytosol)
   Genes: UEA62651.1 or UEA62695.1

29. Deoxyadenosine:orthophosphate ribosyltransferase (rxn01859_c0), EC 2.4.2.1
   Phosphate + Deoxyadenosine <=> deoxyribose-1-phosphate + Adenine  (cytosol)
   Genes: UEA62651.1 or UEA62695.1

30. Adenosine:phosphate alpha-D-ribosyltransferase (rxn01138_c0), EC 2.4.2.1
   Phosphate + Adenosine <=> Adenine + Ribose 1-phosphate  (cytosol)
   Genes: UEA62651.1 or UEA62695.1

31. guanosine-3',5'-bis(diphosphate) 3'-diphosphohydrolase (rxn00242_c0), EC 3.1.7.2
   Guanosine 3',5'-bis(diphosphate) + H2O => GDP + PPi  (cytosol)
   Genes: UEA63379.1 or UEA62432.1

32. Inosine 5'-triphosphate pyrophosphohydrolase (rxn00514_c0), EC 3.6.1.-, 3.6.1.19, 3.6.1.8
   ITP + H2O => PPi + 2 H+ + IMP  (cytosol)
   Genes: UEA63780.1

33. ATP:AMP phosphotransferase (rxn00097_c0), EC 2.7.4.3
   ATP + AMP + H+ <=> 2 ADP  (cytosol)
   Genes: UEA61948.1

34. 2'-Deoxyguanosine 5'-triphosphate:oxydized-thioredoxin 2'-oxidoreductase (rxn05234_c0), EC 1.17.4.2
   GTP + trdrd => H2O + dGTP + trdox  (cytosol)
   Genes: UEA62005.1

35. dGTP:pyruvate 2-O-phosphotransferase (rxn01354_c0), EC 2.7.1.40
   dGTP + Pyruvate <=> dGDP + Phosphoenolpyruvate + H+  (cytosol)
   Genes: UEA62711.1

36. dATP:pyruvate 2-O-phosphotransferase (rxn00840_c0), EC 2.7.1.40
   Pyruvate + dATP <=> Phosphoenolpyruvate + H+ + dADP  (cytosol)
   Genes: UEA62711.1

37. ATP:dAMP phosphotransferase (rxn01127_c0), EC 2.7.4.11, 2.7.4.3
   ATP + H+ + dAMP <=> ADP + dADP  (cytosol)
   Genes: UEA61948.1

38. ATP:(d)GMP phosphotransferase (rxn01509_c0), EC 2.7.4.12, 2.7.4.8
   ATP + H+ + dGMP <=> ADP + dGDP  (cytosol)
   Genes: UEA63612.1

39. 2'-Deoxyguanosine 5'-triphosphate diphosphohydrolase (rxn01351_c0), EC 3.6.1.-, 3.6.1.19
   H2O + dGTP => PPi + 2 H+ + dGMP  (cytosol)
   Genes: UEA62843.1

40. 2'-Deoxyguanosine 5'-monophosphate phosphohydrolase (rxn01445_c0), EC 3.1.3.5
   dGMP + H2O => Deoxyguanosine + Phosphate  (cytosol)
   Genes: UEA61970.1 or UEA62751.1 or UEA61971.1 or UEA64220.1 or UEA63374.1

41. ATP:deoxyguanosine 5'-phosphotransferase (rxn01444_c0), EC 2.7.1.113
   ATP + Deoxyguanosine => ADP + H+ + dGMP  (cytosol)
   Genes: (UEA62502.1 or UEA62503.1) and (UEA62502.1 or UEA62503.1)

42. Adenosine 5'-monophosphate phosphohydrolase (rxn00132_c0), EC 3.1.3.5
   H2O + AMP => Phosphate + Adenosine  (cytosol)
   Genes: UEA61970.1 or UEA62751.1 or UEA61971.1 or UEA63374.1

43. 5-carboxyamino-1-(5-phospho-D-ribosyl)imidazole carboxymutase (rxn05115_c0), EC 5.4.99.18
   5-phosphoribosyl-5-carboxyaminoimidazole <=> 5'-Phosphoribosyl-4-carboxy-5-aminoimidazole  (cytosol)
   Genes: UEA63767.1

44. 1-(5-Phosphoribosyl)-5-amino-4-carboxyimidazole:L-aspartate ligase (ADP-forming) (rxn03147_c0), EC 6.3.2.6
   5'-Phosphoribosyl-4-carboxy-5-aminoimidazole + ATP + L-Aspartate => SAICAR + ADP + Phosphate + H+  (cytosol)
   Genes: UEA62591.1

45. ADPribose ribophosphohydrolase (rxn00775_c0), EC 3.6.1.-, 3.6.1.13, 3.6.1.21
   ADPribose + H2O => AMP + 2 H+ + ribose-5-phosphate  (cytosol)
   Genes: UEA63339.1

46. 2'-Deoxyadenosine 5'-diphosphate:oxidized-thioredoxin 2'-oxidoreductase (rxn05231_c0), EC 1.17.4.1
   ADP + trdrd => H2O + dADP + trdox  (cytosol)
   Genes: UEA61914.1

47. GTP:pyruvate 2-O-phosphotransferase (rxn00304_c0), EC 2.7.1.40
   Pyruvate + GTP => GDP + Phosphoenolpyruvate + H+  (cytosol)
   Genes: UEA62711.1

48. ATP:GTP 3'-diphosphotransferase (rxn00303_c0), EC 2.7.6.5
   ATP + GTP => Guanosine 5'-triphosphate,3'-diphosphate + AMP + 2 H+  (cytosol)
   Genes: UEA62881.1 or UEA63379.1

49. ATP diphosphate-lyase (cyclizing; 3',5'-cyclic-AMP-forming) (rxn00065_c0), EC 4.6.1.1
   ATP => cAMP + PPi + H+  (cytosol)
   Genes: UEA61893.1

50. 2',3'-Cyclic AMP 3'-nucleotidohydrolase (rxn02521_c0), EC 3.1.4.16
   2',3'-Cyclic AMP + H2O => 3'-AMP + H+  (cytosol)
   Genes: UEA62751.1

51. 2',3'-Cyclic GMP 3'-nucleotidohydrolase (rxn03483_c0), EC 3.1.4.16
   2',3'-Cyclic GMP + H2O => Gp + H+  (cytosol)
   Genes: UEA62751.1

52. GTP phosphohydrolase (vesicle-releasing) (rxn00241_c0), EC 3.6.1.15, 3.6.1.5, 3.6.5.1
   H2O + GTP => Phosphate + GDP + H+  (cytosol)
   Genes: UEA63424.1

53. GTP diphosphohydrolase (diphosphate-forming) (rxn00301_c0), EC 3.6.1.19, 3.6.1.8
   H2O + GTP => PPi + 2 H+ + GMP  (cytosol)
   Genes: UEA62843.1

54. 2'-Deoxyguanosine 5'-diphosphate:oxidized-thioredoxin 2'-oxidoreductase (rxn05233_c0), EC 1.17.4.1
   GDP + trdrd => H2O + dGDP + trdox  (cytosol)
   Genes: UEA61914.1 or UEA62048.1

55. ATP diphosphohydrolase (diphosphate-forming) (rxn00063_c0), EC 3.6.1.8
   H2O + ATP => PPi + AMP + 2 H+  (cytosol)
   Genes: UEA62843.1

56. 2'-Deoxyinosine-5'-triphosphate pyrophosphohydrolase (rxn02518_c0), EC 3.6.1.-, 3.6.1.19
   dITP + H2O => dIMP + PPi + 2 H+  (cytosol)
   Genes: UEA63780.1

57. 2'-Deoxyadenosine 5'-triphosphate:oxydized-thioredoxin 2'-oxidoreductase (rxn05232_c0), EC 1.17.4.2
   ATP + trdrd => H2O + dATP + trdox  (cytosol)
   Genes: UEA62005.1

58. rxn04457 (rxn04457_c0)
   5-Hydroxy-2-oxo-4-ureido-2,5-dihydro-1H-imidazole-5-carboxylate => (R)-Allantoin + CO2  (cytosol)

59. ATP:GDP phosphotransferase (rxn00237_c0), EC 2.7.4.6
   ATP + GDP => ADP + GTP  (cytosol)

60. ATP:deoxyadenosine 5'-phosphotransferase (rxn01508_c0), EC 2.7.1.76
   ATP + Deoxyadenosine => dAMP + ADP + H+  (cytosol)
   Genes: (UEA62502.1 or UEA62503.1) and (UEA62502.1 or UEA62503.1)

61. 2'-Deoxyadenosine 5'-monophosphate phosphohydrolase (rxn01507_c0), EC 3.1.3.5
   H2O + dAMP => Phosphate + Deoxyadenosine  (cytosol)
   Genes: UEA61970.1 or UEA62751.1 or UEA61971.1 or UEA64220.1 or UEA63374.1

Genes: UEA61947.1, UEA62651.1, UEA62695.1, UEA64052.1, UEA63750.1, UEA63780.1, UEA63379.1, UEA62432.1, UEA61948.1, UEA61970.1, UEA62751.1, UEA61971.1, UEA63374.1, UEA64220.1, UEA62711.1, UEA62513.1, UEA62005.1, UEA62502.1, UEA62503.1, UEA62537.1, UEA62704.1, UEA63612.1, UEA62591.1, UEA62553.1, UEA61974.1, UEA63767.1, UEA63339.1, UEA62924.1, UEA61914.1, UEA62881.1, UEA61893.1, UEA62589.1, UEA61965.1, UEA64043.1, UEA63424.1, UEA62843.1, UEA63550.1, UEA62048.1, UEA63543.1, UEA62025.1